iYO844 (SBRG/bigg_models_data): Transport (part 1 of 2)
Organism: an organism or community that the file does not name
244 reactions and 232 genes.

1. 2 hydroxymethyl phenol transport inout via proton symport
   2 Hydroxymethyl phenol [extra_organism] + H [extra_organism] <-> 2 Hydroxymethyl phenol [cytosol] + H [cytosol]

2. 2 Phosphoglycolate transport inout via proton symport
   2 Phosphoglycolate [extra_organism] + H [extra_organism] <-> 2 Phosphoglycolate [cytosol] + H [cytosol]

3. D Glycerate 2 phosphate transport inout via proton symport
   D Glycerate 2 phosphate [extra_organism] + H [extra_organism] <-> D Glycerate 2 phosphate [cytosol] + H [cytosol]

4. 3 aminobutyrate transport in via proton symport
   3 aminobutanoic acid [extra_organism] + H [extra_organism] -> 3 aminobutanoic acid [cytosol] + H [cytosol]
   Genes: BG11328

5. 3 AMP transport inout via proton symport
   3 AMP [extra_organism] + H [extra_organism] <-> 3 AMP [cytosol] + H [cytosol]

6. 3 CMP transport in via proton symport
   3 CMP [extra_organism] + H [extra_organism] <-> 3 CMP [cytosol] + H [cytosol]

7. Guanosine 3 phsophate transport inout via proton symport
   Guanosine 3 phosphate [extra_organism] + H [extra_organism] <-> Guanosine 3 phosphate [cytosol] + H [cytosol]

8. 3 Phospho D glycerate transport inout via proton symport
   3 Phospho D glycerate [extra_organism] + H [extra_organism] <-> 3 Phospho D glycerate [cytosol] + H [cytosol]

9. 3 UMP transport in via proton symport
   3 UMP [extra_organism] + H [extra_organism] <-> 3 UMP [cytosol] + H [cytosol]

10. 5 Methylthio D ribose transport inout via proton symport
   5 Methylthio D ribose [extra_organism] + H [extra_organism] <-> 5 Methylthio D ribose [cytosol] + H [cytosol]

11. 6 Phospho D gluconate transport inout via proton symport
   6 Phospho D gluconate [extra_organism] + H [extra_organism] <-> 6 Phospho D gluconate [cytosol] + H [cytosol]

12. L arabinitol transport via passive diffusion
   L Arabinitol [extra_organism] <-> L Arabinitol [cytosol]

13. acetoacetate transport via proton symport
   Acetoacetate [extra_organism] + H [extra_organism] <-> Acetoacetate [cytosol] + H [cytosol]

14. N acetyl D mannosamine proton symport
   N Acetyl D mannosamine [extra_organism] + H [extra_organism] -> N Acetyl D mannosamine [cytosol] + H [cytosol]

15. N acetylneuraminate proton symport
   N Acetylneuraminate [extra_organism] + H [extra_organism] -> N Acetylneuraminate [cytosol] + H [cytosol]

16. acetate transport inout via proton symport
   Acetate [extra_organism] + H [extra_organism] <-> Acetate [cytosol] + H [cytosol]

17. adenine transport in via proton symport
   Adenine [extra_organism] + H [extra_organism] -> Adenine [cytosol] + H [cytosol]

18. adenosine transport in via proton symport reversible
   Adenosine [extra_organism] + H [extra_organism] <-> Adenosine [cytosol] + H [cytosol]
   Genes: BG12548

19. 2 oxoglutarate transport in via proton symport
   2 Oxoglutarate [extra_organism] + H [extra_organism] -> 2 Oxoglutarate [cytosol] + H [cytosol]
   Genes: BG12951 or BG13473

20. D alanine transport in via proton symport
   D Alanine [extra_organism] + H [extra_organism] -> D Alanine [cytosol] + H [cytosol]
   Genes: BG13784 or BG12752 or BG11798

21. L alanine transport in via proton symport
   L Alanine [extra_organism] + H [extra_organism] -> L Alanine [cytosol] + H [cytosol]
   Genes: BG13784 or BG12752 or BG11798

22. allantoin transport in via proton symport
   Allantoin [extra_organism] + H [extra_organism] -> Allantoin [cytosol] + H [cytosol]

23. AMP transport inout via proton symport
   AMP [extra_organism] + H [extra_organism] <-> AMP [cytosol] + H [cytosol]

24. antimonite transporter via uniport
   Antimonite [cytosol] -> Antimonite [extra_organism]
   Genes: BG11303

25. D arabinose reversible transport
   D Arabinose [extra_organism] <-> D Arabinose [cytosol]

26. L arabinose transport via ABC system, EC 3.6.3.17
   ATP [cytosol] + H2O [cytosol] + L Arabinose [extra_organism] -> ADP [cytosol] + L Arabinose [cytosol] + H [cytosol] + Phosphate [cytosol]
   Genes: BG11910 and BG11911 and BG11912

27. L arabinose transport via proton symport
   L Arabinose [extra_organism] + H [extra_organism] -> L Arabinose [cytosol] + H [cytosol]
   Genes: BG11907

28. L arginine phosphate transport inout via proton symport
   L Arginine phosphate [extra_organism] + H [extra_organism] <-> L Arginine phosphate [cytosol] + H [cytosol]

29. L arginine transport via ABC system, EC 3.6.3.21
   ATP [cytosol] + H2O [cytosol] + L Arginine [extra_organism] -> ADP [cytosol] + L Arginine [cytosol] + H [cytosol] + Phosphate [cytosol]
   Genes: BG11727 and BG11728 and BG11729

30. L arginine transport in via proton symport
   L Arginine [extra_organism] + H [extra_organism] -> L Arginine [cytosol] + H [cytosol]
   Genes: BG14154 or BG10933 or BG10624

31. arsenobetaine transport in via ABC system
   ATP [cytosol] + H2O [cytosol] + ARSENOBETAINE [extra_organism] -> ADP [cytosol] + ARSENOBETAINE [cytosol] + H [cytosol] + Phosphate [cytosol]
   Genes: (BG12637 and BG12638 and BG12639 and BG12640) or (BG11370 and BG11371 and BG11372)

32. arsenobetaine transport in via proton symport
   ARSENOBETAINE [extra_organism] + H [extra_organism] -> ARSENOBETAINE [cytosol] + H [cytosol]
   Genes: BG11958

33. Arsenate transporter
   Arsenate [cytosol] -> Arsenate [extra_organism]
   Genes: BG11303

34. arsenite transporter via uniport
   arsenite [cytosol] -> arsenite [extra_organism]
   Genes: BG12527 or BG12148 or BG11303

35. L asparagine transport in via proton symport
   L Asparagine [extra_organism] + H [extra_organism] -> L Asparagine [cytosol] + H [cytosol]

36. L aspartate transport in via proton symport
   L Aspartate [extra_organism] + H [extra_organism] -> L Aspartate [cytosol] + H [cytosol]

37. Bile acid transport in via sodium symport
   Bile acid [extra_organism] + Sodium [extra_organism] -> Bile acid [cytosol] + Sodium [cytosol]
   Genes: BG13529

38. Butanediol transport inout via proton symport
   R R 2 3 Butanediol [extra_organism] + H [extra_organism] <-> R R 2 3 Butanediol [cytosol] + H [cytosol]

39. butanesulfonate transport via ABC system
   ATP [cytosol] + H2O [cytosol] + butanesulfonate [extra_organism] -> ADP [cytosol] + butanesulfonate [cytosol] + H [cytosol] + Phosphate [cytosol]
   Genes: BG10656 and BG12232 and BG10657

40. Cobalamin uptake in via ABC transport
   ATP [cytosol] + H2O [cytosol] + Cob II alamin [extra_organism] -> ADP [cytosol] + Cob II alamin [cytosol] + H [cytosol] + Phosphate [cytosol]
   Genes: BG14141 and BG14142 and BG14143

41. cadmium transport out via ABC system, EC 3.6.3.3, 3.6.3.46
   ATP [cytosol] + Cadmium [cytosol] + H2O [cytosol] -> ADP [cytosol] + H [cytosol] + Phosphate [cytosol] + Cadmium [extra_organism]
   Genes: BG13325 or BG14105

42. choline transport via ABC system
   ATP [cytosol] + H2O [cytosol] + Choline [extra_organism] -> ADP [cytosol] + Choline [cytosol] + H [cytosol] + Phosphate [cytosol]
   Genes: (BG12633 and BG12634 and BG12635 and BG12636) or (BG12637 and BG12638 and BG12639 and BG12640)

43. choline sulfate transport in via ABC system
   ATP [cytosol] + H2O [cytosol] + Choline sulfate [extra_organism] -> ADP [cytosol] + Choline sulfate [cytosol] + H [cytosol] + Phosphate [cytosol]
   Genes: BG12637 and BG12638 and BG12639 and BG12640

44. chorismate transport inout via proton symport
   Chorismate [extra_organism] + H [extra_organism] <-> Chorismate [cytosol] + H [cytosol]

45. L Citrulline transport in via proton symport
   L Citrulline [extra_organism] + H [extra_organism] -> L Citrulline [cytosol] + H [cytosol]

46. citrate transport in via Mn complex
   Citrate [extra_organism] + H [extra_organism] + Mn2 [extra_organism] -> Citrate [cytosol] + H [cytosol] + Mn2 [cytosol]
   Genes: BG11832

47. citrate transport inout via proton symport
   Citrate [extra_organism] + H [extra_organism] <-> Citrate [cytosol] + H [cytosol]
   Genes: BG12546 or BG12279

48. citrate transport in via Ni complex
   Citrate [extra_organism] + H [extra_organism] + Ni2 [extra_organism] -> Citrate [cytosol] + H [cytosol] + Ni2 [cytosol]
   Genes: BG11832

49. citrate transport in via Co complex
   Citrate [extra_organism] + Co2 [extra_organism] + H [extra_organism] -> Citrate [cytosol] + Co2 [cytosol] + H [cytosol]
   Genes: BG11832

50. CMP transport inout via proton symport
   CMP [extra_organism] + H [extra_organism] <-> CMP [cytosol] + H [cytosol]

51. CO2 transport out via diffusion
   CO2 [extra_organism] <-> CO2 [cytosol]

52. L carnitine transport via ABC system
   ATP [cytosol] + H2O [cytosol] + L Carnitine [extra_organism] -> ADP [cytosol] + L Carnitine [cytosol] + H [cytosol] + Phosphate [cytosol]
   Genes: BG12637 and BG12638 and BG12639 and BG12640

53. chromate transport out via proton antiport
   chromate [cytosol] + H [extra_organism] -> H [cytosol] + chromate [extra_organism]
   Genes: BG12521 or BG12520

54. cytosine transport in via proton symport
   Cytosine [extra_organism] + H [extra_organism] -> Cytosine [cytosol] + H [cytosol]
   Genes: BG12548

55. Crotonobetaine transport in via ABC system
   ATP [cytosol] + H2O [cytosol] + crotonobetaine [extra_organism] -> ADP [cytosol] + crotonobetaine [cytosol] + H [cytosol] + Phosphate [cytosol]
   Genes: BG12637 and BG12638 and BG12639 and BG12640

56. Cys Gly transport in via symport
   Cys Gly [extra_organism] + H [extra_organism] -> Cys Gly [cytosol] + H [cytosol]

57. L cystine transport via ABC system
   ATP [cytosol] + H2O [cytosol] + L Cystine [extra_organism] -> ADP [cytosol] + L Cystine [cytosol] + H [cytosol] + Phosphate [cytosol]

58. L cysteine transport via ABC system, EC 3.6.3.21
   ATP [cytosol] + H2O [cytosol] + L Cysteine [extra_organism] -> ADP [cytosol] + L Cysteine [cytosol] + H [cytosol] + Phosphate [cytosol]

59. cytidine transport in via proton symport
   Cytidine [extra_organism] + H [extra_organism] -> Cytidine [cytosol] + H [cytosol]
   Genes: BG11150 or BG10984 or BG14047

60. Copper export via ATPase, EC 3.6.3, 3.6.3.4
   ATP [cytosol] + Cu2 [cytosol] + H2O [cytosol] -> ADP [cytosol] + H [cytosol] + Phosphate [cytosol] + Cu2 [extra_organism]
   Genes: BG14106 or BG12046

61. deoxyadenosine transport in via proton symport
   Deoxyadenosine [extra_organism] + H [extra_organism] -> Deoxyadenosine [cytosol] + H [cytosol]
   Genes: BG12548

62. deoxycytidine transport in via proton symport
   Deoxycytidine [extra_organism] + H [extra_organism] -> Deoxycytidine [cytosol] + H [cytosol]
   Genes: BG10984 or BG11150 or BG14047

63. 2 dehydro 3 deoxy D gluconate transport via proton symport reversible
   2 Dehydro 3 deoxy D gluconate [extra_organism] + H [extra_organism] <-> 2 Dehydro 3 deoxy D gluconate [cytosol] + H [cytosol]
   Genes: BG11399

64. Dextrin transport in via proton symport
   Dextrin [extra_organism] + H [extra_organism] -> Dextrin [cytosol] + H [cytosol]

65. Dihydroxyacetone transport via facilitated diffusion
   Dihydroxyacetone [extra_organism] <-> Dihydroxyacetone [cytosol]

66. Dipeptide transport via ABC system ala asp
   ATP [cytosol] + H2O [cytosol] + ala L asp L [extra_organism] -> ADP [cytosol] + ala L asp L [cytosol] + H [cytosol] + Phosphate [cytosol]
   Genes: BG10843 and BG10844 and BG10845 and BG10846

67. Dipeptide transport via ABC system gly glu
   ATP [cytosol] + H2O [cytosol] + gly glu L [extra_organism] -> ADP [cytosol] + gly glu L [cytosol] + H [cytosol] + Phosphate [cytosol]
   Genes: BG10843 and BG10844 and BG10845 and BG10846

68. Dipeptide transport via ABC system gly met
   ATP [cytosol] + H2O [cytosol] + Gly Met [extra_organism] -> ADP [cytosol] + Gly Met [cytosol] + H [cytosol] + Phosphate [cytosol]
   Genes: BG10843 and BG10844 and BG10845 and BG10846

69. Dipeptide transport via ABC system met ala
   ATP [cytosol] + H2O [cytosol] + met L ala L [extra_organism] -> ADP [cytosol] + H [cytosol] + met L ala L [cytosol] + Phosphate [cytosol]
   Genes: BG10843 and BG10844 and BG10845 and BG10846

70. Dipeptide transport via ABC system gly asp
   ATP [cytosol] + H2O [cytosol] + gly asp L [extra_organism] -> ADP [cytosol] + gly asp L [cytosol] + H [cytosol] + Phosphate [cytosol]
   Genes: BG10843 and BG10844 and BG10845 and BG10846

71. Dipeptide transport via ABC system gly pro L
   ATP [cytosol] + H2O [cytosol] + gly pro L [extra_organism] -> ADP [cytosol] + gly pro L [cytosol] + H [cytosol] + Phosphate [cytosol]
   Genes: BG10843 and BG10844 and BG10845 and BG10846

72. Dipeptide transport via ABC system cgly
   ATP [cytosol] + H2O [cytosol] + Cys Gly [extra_organism] -> ADP [cytosol] + Cys Gly [cytosol] + H [cytosol] + Phosphate [cytosol]
   Genes: BG10843 and BG10844 and BG10845 and BG10846

73. Dipeptide transport via ABC system ala gln
   ATP [cytosol] + H2O [cytosol] + Ala Gln [extra_organism] -> ADP [cytosol] + Ala Gln [cytosol] + H [cytosol] + Phosphate [cytosol]
   Genes: BG10843 and BG10844 and BG10845 and BG10846

74. Dipeptide transport via ABC system ala glu
   ATP [cytosol] + H2O [cytosol] + ala L glu L [extra_organism] -> ADP [cytosol] + ala L glu L [cytosol] + H [cytosol] + Phosphate [cytosol]
   Genes: BG10843 and BG10844 and BG10845 and BG10846

75. Dipeptide transport via ABC system ala gly
   ATP [cytosol] + H2O [cytosol] + L alanylglycine [extra_organism] -> L alanylglycine [cytosol] + ADP [cytosol] + H [cytosol] + Phosphate [cytosol]
   Genes: BG10843 and BG10844 and BG10845 and BG10846

76. Dipeptide transport via ABC system ala his
   ATP [cytosol] + H2O [cytosol] + Ala His [extra_organism] -> ADP [cytosol] + Ala His [cytosol] + H [cytosol] + Phosphate [cytosol]
   Genes: BG10843 and BG10844 and BG10845 and BG10846

77. Dipeptide transport via ABC system ala leu
   ATP [cytosol] + H2O [cytosol] + Ala Leu [extra_organism] -> ADP [cytosol] + Ala Leu [cytosol] + H [cytosol] + Phosphate [cytosol]
   Genes: BG10843 and BG10844 and BG10845 and BG10846

78. Dipeptide transport via ABC system ala thr
   ATP [cytosol] + H2O [cytosol] + ala L Thr L [extra_organism] -> ADP [cytosol] + ala L Thr L [cytosol] + H [cytosol] + Phosphate [cytosol]
   Genes: BG10843 and BG10844 and BG10845 and BG10846

79. Dipeptide transport via ABC system gly asn
   ATP [cytosol] + H2O [cytosol] + gly asn L [extra_organism] -> ADP [cytosol] + gly asn L [cytosol] + H [cytosol] + Phosphate [cytosol]
   Genes: BG10843 and BG10844 and BG10845 and BG10846

80. Dipeptide transport via ABC system gly gln
   ATP [cytosol] + H2O [cytosol] + Gly Gln [extra_organism] -> ADP [cytosol] + Gly Gln [cytosol] + H [cytosol] + Phosphate [cytosol]
   Genes: BG10843 and BG10844 and BG10845 and BG10846

81. Djenkolate transporter via ABC system
   ATP [cytosol] + H2O [cytosol] + Djenkolate [extra_organism] -> ADP [cytosol] + Djenkolate [cytosol] + H [cytosol] + Phosphate [cytosol]

82. Deoxyribose transport via ABC system
   ATP [cytosol] + H2O [cytosol] + Deoxyribose [extra_organism] -> ADP [cytosol] + Deoxyribose [cytosol] + H [cytosol] + Phosphate [cytosol]
   Genes: BG10879 and BG10881 and BG10880 and BG10878

83. dTMP transport inout via proton symport
   dTMP [extra_organism] + H [extra_organism] <-> dTMP [cytosol] + H [cytosol]

84. ecotine transport in via ABC system
   ATP [cytosol] + H2O [cytosol] + ectoine [extra_organism] -> ADP [cytosol] + ectoine [cytosol] + H [cytosol] + Phosphate [cytosol]
   Genes: BG12637 and BG12638 and BG12639 and BG12640

85. ethanolamine transport inout via proton symport
   Ethanolamine [extra_organism] + H [extra_organism] <-> Ethanolamine [cytosol] + H [cytosol]
   Genes: BG11894

86. ethanesulfonate transport via ABC system
   ATP [cytosol] + H2O [cytosol] + ethanesulfonate [extra_organism] -> ADP [cytosol] + ethanesulfonate [cytosol] + H [cytosol] + Phosphate [cytosol]
   Genes: BG10656 and BG12232 and BG10657

87. ethanol transport out via proton antiport
   Ethanol [cytosol] + H [extra_organism] -> H [cytosol] + Ethanol [extra_organism]

88. Fructose 6 phosphate transport via phosphate antiport
   2 Phosphate [cytosol] + D Fructose 6 phosphate [extra_organism] -> D Fructose 6 phosphate [cytosol] + 2 Phosphate [extra_organism]

89. iron II transport via ABC system
   ATP [cytosol] + H2O [cytosol] + Fe2 [extra_organism] -> ADP [cytosol] + Fe2 [cytosol] + H [cytosol] + Phosphate [cytosol]
   Genes: BG10835 and BG10836 and BG10837

90. iron III transport
   Fe3 [extra_organism] -> Fe3 [cytosol]
   Genes: BG10573 and BG10574 and BG10575

91. iron III dicitrate transport via ABC system
   ATP [cytosol] + H2O [cytosol] + 2 Citrate [extra_organism] + Fe3 [extra_organism] -> ADP [cytosol] + 2 Citrate [cytosol] + Fe3 [cytosol] + H [cytosol] + Phosphate [cytosol]
   Genes: BG12876 and BG12901 and BG12902

92. ferrichrome transport via ABC system
   ATP [cytosol] + H2O [cytosol] + Ferrichrome [extra_organism] -> ADP [cytosol] + Ferrichrome [cytosol] + H [cytosol] + Phosphate [cytosol]
   Genes: (BG12954 and BG12955 and BG12956 and BG12957) or (BG11389 and BG11390 and BG10828 and BG11391) or (BG12034 and BG12035 and BG12036 and BG12037)

93. Ferroxamine transport via ABC system
   ATP [cytosol] + H2O [cytosol] + Ferroxamine [extra_organism] -> ADP [cytosol] + Ferroxamine [cytosol] + H [cytosol] + Phosphate [cytosol]
   Genes: BG11389 and BG11390 and BG11391 and BG11878

94. folate transport via proton simport
   Folate [extra_organism] + H [extra_organism] <-> Folate [cytosol] + H [cytosol]

95. formate transport in via proton symport
   Formate [extra_organism] + H [extra_organism] <-> Formate [cytosol] + H [cytosol]
   Genes: BG12296

96. fumarate transport inout via proton symport
   Fumarate [extra_organism] + H [extra_organism] <-> Fumarate [cytosol] + H [cytosol]
   Genes: BG12951 or BG12075

97. Glucose 1 phosphate transport via phosphate antiport
   2 Phosphate [cytosol] + D Glucose 1 phosphate [extra_organism] -> D Glucose 1 phosphate [cytosol] + 2 Phosphate [extra_organism]

98. Glucose 6 phosphate transport via phosphate antiport
   2 Phosphate [cytosol] + D Glucose 6 phosphate [extra_organism] -> D Glucose 6 phosphate [cytosol] + 2 Phosphate [extra_organism]

99. 4 aminobutyrate transport in via proton symport
   4 Aminobutanoate [extra_organism] + H [extra_organism] -> 4 Aminobutanoate [cytosol] + H [cytosol]
   Genes: BG11328

100. galactarate transport in via proton symport
   D Galactarate [extra_organism] + H [extra_organism] -> D Galactarate [cytosol] + H [cytosol]
   Genes: BG11160

101. galacturonate transport in via proton symport
   D Galacturonate [extra_organism] + H [extra_organism] -> D Galacturonate [cytosol] + H [cytosol]
   Genes: BG13210

102. D galactose transport in via proton symport
   D Galactose [extra_organism] + H [extra_organism] -> D Galactose [cytosol] + H [cytosol]
   Genes: BG11907

103. D glucosamine 6 phosphate reversible uniport
   D Glucosamine 6 phosphate [extra_organism] <-> D Glucosamine 6 phosphate [cytosol]

104. gamma butyrobetaine transport in via ABC system
   ATP [cytosol] + H2O [cytosol] + gamma butyrobetaine [extra_organism] -> ADP [cytosol] + gamma butyrobetaine [cytosol] + H [cytosol] + Phosphate [cytosol]
   Genes: BG12637 and BG12638 and BG12639 and BG12640

105. D gluconate transport via proton symport
   D Gluconate [extra_organism] + H [extra_organism] -> D Gluconate [cytosol] + H [cytosol]
   Genes: BG10650 or BG13554

106. glucarate transport in via proton symport
   D Glucarate [extra_organism] + H [extra_organism] -> D Glucarate [cytosol] + H [cytosol]
   Genes: BG11160

107. glucuronate transport in via proton symport
   D Glucuronate [extra_organism] + H [extra_organism] -> D Glucuronate [cytosol] + H [cytosol]
   Genes: BG13210

108. D glucose transport in via proton symport
   D Glucose [extra_organism] + H [extra_organism] -> D Glucose [cytosol] + H [cytosol]
   Genes: BG13075

109. L glutamine transport via ABC system, EC 3.6.3.21
   ATP [cytosol] + H2O [cytosol] + L Glutamine [extra_organism] -> ADP [cytosol] + L Glutamine [cytosol] + H [cytosol] + Phosphate [cytosol]
   Genes: (BG11185 and BG11186 and BG11187) or (BG11486 and BG11487 and BG11488 and BG11485)

110. D glutamate transport in via proton symport
   D Glutamate [extra_organism] + H [extra_organism] -> D Glutamate [cytosol] + H [cytosol]

111. L glutamate transport in via proton symport
   L Glutamate [extra_organism] + H [extra_organism] -> L Glutamate [cytosol] + H [cytosol]
   Genes: BG12595 or BG11015

112. Naglutamate symport
   L Glutamate [extra_organism] + Sodium [extra_organism] -> L Glutamate [cytosol] + Sodium [cytosol]
   Genes: BG11590 or BG12595

113. glyoxylate transport in via proton symport
   Glyoxylate [extra_organism] + H [extra_organism] -> Glyoxylate [cytosol] + H [cytosol]

114. glycerol 3 phosphate transport in via proton symport
   sn Glycerol 3 phosphate [extra_organism] + H [extra_organism] -> sn Glycerol 3 phosphate [cytosol] + H [cytosol]
   Genes: BG10645

115. glycine betaine transport via ABC system
   ATP [cytosol] + H2O [cytosol] + Glycine betaine [extra_organism] -> ADP [cytosol] + Glycine betaine [cytosol] + H [cytosol] + Phosphate [cytosol]
   Genes: (BG11370 and BG11371 and BG11372) or (BG12637 and BG12638 and BG12639 and BG12640)

116. betaine glycine betaine transport inout via proton symport
   Glycine betaine [extra_organism] + H [extra_organism] <-> Glycine betaine [cytosol] + H [cytosol]
   Genes: BG11958

117. glycolate transport via proton symport reversible
   Glycolate [extra_organism] + H [extra_organism] <-> Glycolate [cytosol] + H [cytosol]
   Genes: BG12001 or BG11875

118. Glycogen transport in
   glycogen [extra_organism] -> glycogen [cytosol]

119. glycerol transport inout via diffusion reversible
   Glycerol [cytosol] <-> Glycerol [extra_organism]
   Genes: BG10186

120. glycine transport inout via proton symport
   Glycine [extra_organism] + H [extra_organism] <-> Glycine [cytosol] + H [cytosol]

121. GMP transport inout via proton symport
   GMP [extra_organism] + H [extra_organism] <-> GMP [cytosol] + H [cytosol]

122. guanosine transport via proton symport
   Guanosine [extra_organism] + H [extra_organism] <-> Guanosine [cytosol] + H [cytosol]
   Genes: BG12548

123. guanine transport in via proton symport
   Guanine [extra_organism] + H [extra_organism] -> Guanine [cytosol] + H [cytosol]
   Genes: BG12811 or BG13864